Fluorobenzoate degradation in Jonquetella anthropi E3_33 E1
Subsystem of 645512.3 (emmamglass/ProbioticsAndWomensHealth), a genome-scale metabolic model of Jonquetella anthropi E3_33 E1. It holds 6 reactions and 2 genes.
The model file names no subsystems; reactions are grouped by the subsystem or pathway that their identifiers have in BiGG, VMH, KEGG or MetaCyc, so a group may be only a fragment of its pathway.
Gene identifiers with a prefix, such as rain:Rai3103_09955, appear to be sequence matches in KEGG and can belong to other species.

1. 4-fluorobenzoate,NADH:oxygen oxidoreductase (1,2-hydroxylating), EC 1.14.12.10
   4-Fluorobenzoate + NADH + O2 + H+ ⇌ 4-Fluorocyclohexadiene-cis,cis-1,2-diol-1-carboxylate + NAD  (cytosol)
   Genes: rain:Rai3103_09955

2. 2-fluorobenzoate,NADH:oxygen oxidoreductase (1,2-hydroxylating), EC 1.14.12.10
   2-Fluorobenzoate + NADH + O2 + H+ ⇌ 2-Fluorocyclohexadiene-cis,cis-1,2-diol-1-carboxylate + NAD  (cytosol)
   Genes: rain:Rai3103_09955

3. 3-fluorobenzoate,NADH:oxygen oxidoreductase (1,2-hydroxylating), EC 1.14.12.10
   3-Fluorobenzoate + NADH + O2 + H+ ⇌ 3-Fluorocyclohexadiene-cis,cis-1,2-diol-1-carboxylate + NAD  (cytosol)
   Genes: rain:Rai3103_09955

4. 2-fluorobenzoate,NADH:oxygen oxidoreductase (1,2-hydroxylating), EC 1.14.12.10
   NADH + O2 + H+ + 2-Fluorobenzoate ⇌ 6-Fluorocyclohexadiene-cis,cis-1,2-diol-1-carboxylate + NAD  (cytosol)
   Genes: rain:Rai3103_09955

5. 3-fluorobenzoate,NADH:oxygen oxidoreductase (1,2-hydroxylating), EC 1.14.12.10
   NADH + O2 + H+ + 3-Fluorobenzoate ⇌ 5-Fluorocyclohexadiene-cis,cis-1,2-diol-1-carboxylate + NAD  (cytosol)
   Genes: rain:Rai3103_09955

6. 4-fluoromuconolactone lyase (decyclizing), EC 5.5.1.1
   4-Fluoromuconolactone → 3-Fluoro-cis,cis-muconate + H+  (cytosol)
   Genes: rjg:CCGE525_23665